Model Exported from COBRA Toolbox (emilpaulitz/PCM): fatty acid synthesis
Organism: an organism or community that the file does not name
75 reactions and 19 genes.

- Adenosine 5-triphosphate + [FA0705] CoA 2:0 [Acetyl coenzyme A] + Bicarbonate → Adenosine 5-diphosphate + Orthophosphate + H+, proton + [FA0705] CoA 3:1;O2 [Malonyl-Coenzyme A] in the chloroplast. A-CoA carboxylase (EC 6.4.1.2), encoded by AtCg00500 and ATZin9_2G38140 and ATZin9_5G23260 and ATZin9_5G35390.
- [FA0706] 4:1(2E)-acp [But-2-enoyl-(acyl-carrier-protein)] + NADH + H+, proton → [FA0706] 4:0-acp [Butyryl-(acyl-carrier-protein)] + NAD+ in the chloroplast. enoyl-(acyl carrier protein) reductase (EC 1.3.1.9), no gene assigned.
- [FA0706] 4:0-acp [Butyryl-(acyl-carrier-protein)] + H+, proton + Malonyl-acyl-carrier-protein → holo-[acyl-carrier-protein] + CO2, carbon dioxide + [FA0706] 6:1;O-acp [3-Oxohexanoyl-(acyl-carrier-protein)] in the chloroplast. ketoacyl-(ACP) synthase I (EC 2.3.1.41), encoded by ATZin9_5G45040.
- [FA0705] CoA 3:1;O2 [Malonyl-Coenzyme A] + holo-[acyl-carrier-protein] → Malonyl-acyl-carrier-protein + CoA in the chloroplast. malonyl-CoA:[acyl-carrier-protein] S-malonyltransferase (EC 2.3.1.39, 2.3.1.85, 2.3.1.86, 2.3.1.-), encoded by ATZin9_2G30570.
- [FA0705] CoA 2:0 [Acetyl coenzyme A] + H+, proton + Malonyl-acyl-carrier-protein → [FA0706] 4:0-acp [Acetoacetyl-(acyl-carrier-protein)] + CO2, carbon dioxide + CoA in the chloroplast. ketoacyl-(ACP) synthase III (EC 2.3.1.180), encoded by ATZin9_1G55100.
- [FA0706] 4:0-acp [Acetoacetyl-(acyl-carrier-protein)] + NADPH + H+, proton → NADP+ + [FA0706] 4:0;3OH-acp [(3R)-3-Hydroxybutanoyl-(acyl-carrier-protein)] in the chloroplast. 3-oxoacyl-(acyl-carrier-protein) reductase (EC 1.1.1.100), encoded by ATZin9_1G32460.
- [FA0706] 4:0;3OH-acp [(3R)-3-Hydroxybutanoyl-(acyl-carrier-protein)] → [FA0706] 4:1(2E)-acp [But-2-enoyl-(acyl-carrier-protein)] + H2O, water in the chloroplast. 3-hydroxyacyl-(acyl-carrier-protein) dehydratase (EC 4.2.1.59), encoded by ATZin9_2G23170.
- H2O, water + [FA0706] 16:0-acp [Hexadecanoyl-[acyl-carrier-protein]] → H+, proton + holo-[acyl-carrier-protein] + [FA0101] FA 16:0 in the chloroplast. acyl-ACP Thioesterase (EC 3.1.2.14), encoded by ATZin9_1G17350.
- NADH + H+, proton + [FA0706] 6:1(2E)-acp [trans-Hex-2-enoyl-(acyl-carrier-protein)] → [FA0706] 6:0-acp [Hexanoyl-(acyl-carrier-protein)] + NAD+ in the chloroplast. enoyl-(acyl carrier protein) reductase (EC 1.3.1.9), no gene assigned.
- H+, proton + Malonyl-acyl-carrier-protein + [FA0706] 6:0-acp [Hexanoyl-(acyl-carrier-protein)] → holo-[acyl-carrier-protein] + CO2, carbon dioxide + [FA0706] 8:1;O-acp [3-Oxooctanoyl-(acyl-carrier-protein)] in the chloroplast. ketoacyl-(ACP) synthase I (EC 2.3.1.41), encoded by ATZin9_5G45040.
- H+, proton + holo-[acyl-carrier-protein] + Dodecanoic acid → H2O, water + [FA0706] 12:0-acp [Lauroyl-(acyl-carrier-protein)] in the chloroplast. dodecanoyl-[acyl-carrier-protein] hydrolase (reversible), encoded by ATZin9_3G34100.
- H2O, water + [FA0706] 16:0-acp [Hexadecanoyl-[acyl-carrier-protein]] → H+, proton + holo-[acyl-carrier-protein] + [FA0101] FA 16:0 in the chloroplast. acyl-ACP Thioesterase (EC 3.1.2.14), encoded by ATZin9_3G34100.
- NADH + H+, proton + [FA0706] 8:1(2E)-acp [trans-Oct-2-enoyl-(acyl-carrier-protein)] → [FA0706] 8:0-acp [Octanoyl-(acyl-carrier-protein)] + NAD+ in the chloroplast. enoyl-(acyl carrier protein) reductase (EC 1.3.1.9), no gene assigned.
- H+, proton + Malonyl-acyl-carrier-protein + [FA0706] 8:0-acp [Octanoyl-(acyl-carrier-protein)] → holo-[acyl-carrier-protein] + CO2, carbon dioxide + [FA0706] 10:1;O-acp [3-Oxodecanoyl-(acyl-carrier-protein)] in the chloroplast. ketoacyl-(ACP) synthase I (EC 2.3.1.41), encoded by ATZin9_5G45040.
- [FA0706] 4:0-acp [Acetoacetyl-(acyl-carrier-protein)] + holo-[acyl-carrier-protein] + CO2, carbon dioxide → H+, proton + Malonyl-acyl-carrier-protein + Acetyl-[acyl-carrier protein] in the chloroplast. Acyl-[acyl-carrier-protein]:malonyl-[acyl-carrier-protein] C-acyltransferase (decarboxylating) (reversible), encoded by ATZin9_5G45040.
- NADH + H+, proton + [FA0706] 10:1(2E)-acp [10:1(2E)-acp [trans-Dec-2-enoyl-(acyl-carrier-protein)]] → [FA0706] 10:0-acp [Decanoyl-(acyl-carrier-protein)] + NAD+ in the chloroplast. enoyl-(acyl carrier protein) reductase (EC 1.3.1.9), no gene assigned.
- H+, proton + Malonyl-acyl-carrier-protein + [FA0706] 10:0-acp [Decanoyl-(acyl-carrier-protein)] → holo-[acyl-carrier-protein] + CO2, carbon dioxide + [FA0706] 12:1;O-acp [3-Oxododecanoyl-(acyl-carrier-protein)] in the chloroplast. ketoacyl-(ACP) synthase I (EC 2.3.1.41), encoded by ATZin9_5G45040.
- NADPH + H+, proton + [FA0706] 12:1;O-acp [3-Oxododecanoyl-(acyl-carrier-protein)] → NADP+ + [FA0706] 12:0;O-acp [(R)-3-Hydroxydodecanoyl-(acyl-carrier-protein)] in the chloroplast. 3-oxoacyl-(acyl-carrier-protein) reductase (EC 1.1.1.100), encoded by ATZin9_1G32460.
- [FA0706] 12:0;O-acp [(R)-3-Hydroxydodecanoyl-(acyl-carrier-protein)] → H2O, water + [FA0706] 12:1(2E)-acp [trans-Dodec-2-enoyl-(acyl-carrier-protein)] in the chloroplast. 3-hydroxyacyl-(acyl-carrier-protein) dehydratase (EC 4.2.1.59), encoded by ATZin9_2G23170.
- H2O, water + [FA0706] 18:0-acp [Stearoyl-(acyl-carrier-protein)] → H+, proton + holo-[acyl-carrier-protein] + [FA0101] FA 18:0 in the chloroplast. acyl-ACP Thioesterase (EC 3.1.2.14), encoded by ATZin9_1G17350.
- NADH + H+, proton + [FA0706] 12:1(2E)-acp [trans-Dodec-2-enoyl-(acyl-carrier-protein)] → [FA0706] 12:0-acp [Lauroyl-(acyl-carrier-protein)] + NAD+ in the chloroplast. enoyl-(acyl carrier protein) reductase (EC 1.3.1.9), no gene assigned.
- H+, proton + Malonyl-acyl-carrier-protein + [FA0706] 12:0-acp [Lauroyl-(acyl-carrier-protein)] → holo-[acyl-carrier-protein] + CO2, carbon dioxide + [FA0706] 14:1;O-acp [3-Oxotetradecanoyl-(acyl-carrier-protein)] in the chloroplast. ketoacyl-(ACP) synthase I (EC 2.3.1.41), encoded by ATZin9_5G45040.
- NADPH + H+, proton + [FA0706] 14:1;O-acp [3-Oxotetradecanoyl-(acyl-carrier-protein)] → NADP+ + [FA0706] 14:0;O-acp [(3R)-3-Hydroxytetradecanoyl-(acyl-carrier-protein)] in the chloroplast. 3-oxoacyl-(acyl-carrier-protein) reductase (EC 1.1.1.100), encoded by ATZin9_1G32460.
- [FA0706] 14:0;O-acp [(3R)-3-Hydroxytetradecanoyl-(acyl-carrier-protein)] → H2O, water + [FA0706] 14:1(2E)-acp [trans-Tetradec-2-enoyl-(acyl-carrier-protein)] in the chloroplast. 3-hydroxyacyl-(acyl-carrier-protein) dehydratase (EC 4.2.1.59), encoded by ATZin9_2G23170.
- H2O, water + [FA0706] 18:0-acp [Stearoyl-(acyl-carrier-protein)] → H+, proton + holo-[acyl-carrier-protein] + [FA0101] FA 18:0 in the chloroplast. acyl-ACP Thioesterase (EC 3.1.2.14), encoded by ATZin9_3G34100.
- NADH + H+, proton + [FA0706] 14:1(2E)-acp [trans-Tetradec-2-enoyl-(acyl-carrier-protein)] → [FA0706] 14:0-acp [Tetradecanoyl-(acyl-carrier-protein)] + NAD+ in the chloroplast. enoyl-(acyl carrier protein) reductase (EC 1.3.1.9), no gene assigned.
- H+, proton + Malonyl-acyl-carrier-protein + [FA0706] 14:0-acp [Tetradecanoyl-(acyl-carrier-protein)] → holo-[acyl-carrier-protein] + CO2, carbon dioxide + [FA0706] 16:1;O-acp [3-Oxohexadecanoyl-(acyl-carrier-protein)] in the chloroplast. ketoacyl-(ACP) synthase I (EC 2.3.1.41), encoded by ATZin9_5G45040.
- NADPH + H+, proton + [FA0706] 16:1;O-acp [3-Oxohexadecanoyl-(acyl-carrier-protein)] → NADP+ + [FA0706] 16:0;O-acp [(3R)-3-Hydroxypalmitoyl-(acyl-carrier-protein)] in the chloroplast. 3-oxoacyl-(acyl-carrier-protein) reductase (EC 1.1.1.100), encoded by ATZin9_1G32460.
- [FA0706] 16:0;O-acp [(3R)-3-Hydroxypalmitoyl-(acyl-carrier-protein)] → H2O, water + [FA0706] 16:1(2E)-acp [trans-Hexadec-2-enoyl-(acyl-carrier-protein)] in the chloroplast. 3-hydroxyacyl-(acyl-carrier-protein) dehydratase (EC 4.2.1.59), encoded by ATZin9_2G23170.
- H2O, water + [FA0706] 18:1(9Z)-acp [Oleoyl-(acyl-carrier-protein)] → H+, proton + holo-[acyl-carrier-protein] + [FA0101] FA 18:1(9Z) in the chloroplast. acyl-ACP Thioesterase (EC 3.1.2.14), encoded by ATZin9_1G17350.
- NADH + H+, proton + [FA0706] 16:1(2E)-acp [trans-Hexadec-2-enoyl-(acyl-carrier-protein)] → [FA0706] 16:0-acp [Hexadecanoyl-[acyl-carrier-protein]] + NAD+ in the chloroplast. enoyl-(acyl carrier protein) reductase (EC 1.3.1.9), no gene assigned.
- H+, proton + Malonyl-acyl-carrier-protein + [FA0706] 16:0-acp [Hexadecanoyl-[acyl-carrier-protein]] → holo-[acyl-carrier-protein] + CO2, carbon dioxide + [FA0706] 18:1;O-acp [3-Oxostearoyl-(acyl-carrier-protein)] in the chloroplast. ketoacyl-(ACP) synthase II (EC 2.3.1.179), no gene assigned.
- NADPH + H+, proton + [FA0706] 18:1;O-acp [3-Oxostearoyl-(acyl-carrier-protein)] → NADP+ + [FA0706] 18:0;O-acp [(R)-3-Hydroxyoctadecanoyl-(acyl-carrier-protein)] in the chloroplast. 3-oxoacyl-(acyl-carrier-protein) reductase (EC 1.1.1.100), encoded by ATZin9_1G32460.
- [FA0706] 18:0;O-acp [(R)-3-Hydroxyoctadecanoyl-(acyl-carrier-protein)] → H2O, water + [FA0706] 18:1(2E)-acp [trans-Octadec-2-enoyl-(acyl-carrier-protein)] in the chloroplast. 3-hydroxyacyl-(acyl-carrier-protein) dehydratase (EC 4.2.1.59), encoded by ATZin9_2G23170.
- H2O, water + [FA0706] 18:1(9Z)-acp [Oleoyl-(acyl-carrier-protein)] → H+, proton + holo-[acyl-carrier-protein] + [FA0101] FA 18:1(9Z) in the chloroplast. acyl-ACP Thioesterase (EC 3.1.2.14), encoded by ATZin9_3G34100.
- NADH + H+, proton + [FA0706] 18:1(2E)-acp [trans-Octadec-2-enoyl-(acyl-carrier-protein)] → [FA0706] 18:0-acp [Stearoyl-(acyl-carrier-protein)] + NAD+ in the chloroplast. enoyl-(acyl carrier protein) reductase (EC 1.3.1.9), no gene assigned.
- O2, oxygen + 2 H+, proton + 2 Reduced ferredoxin + [FA0706] 18:0-acp [Stearoyl-(acyl-carrier-protein)] → 2 H2O, water + 2 Oxidized ferredoxin + [FA0706] 18:1(9Z)-acp [Oleoyl-(acyl-carrier-protein)] in the chloroplast. stearoyl-(acyl-carrier-protein) 9-desaturase (EC 1.14.19.2), encoded by ATZin9_1G42020.
- H2O, water + [FA0706] 12:0-acp [Lauroyl-(acyl-carrier-protein)] → H+, proton + holo-[acyl-carrier-protein] + Dodecanoic acid in the chloroplast. dodecanoyl-[acyl-carrier-protein] hydrolase, encoded by ATZin9_3G34100.
- NADPH + H+, proton + [FA0706] 6:1;O-acp [3-Oxohexanoyl-(acyl-carrier-protein)] → NADP+ + [FA0706] 6:0;O-acp [(R)-3-Hydroxyhexanoyl-(acyl-carrier-protein)] in the chloroplast. 3-oxoacyl-(acyl-carrier-protein) reductase (EC 1.1.1.100), encoded by ATZin9_1G32460.
- [FA0706] 6:0;O-acp [(R)-3-Hydroxyhexanoyl-(acyl-carrier-protein)] → H2O, water + [FA0706] 6:1(2E)-acp [trans-Hex-2-enoyl-(acyl-carrier-protein)] in the chloroplast. 3-hydroxyacyl-(acyl-carrier-protein) dehydratase (EC 4.2.1.59), encoded by ATZin9_2G23170.
- H2O, water + [FA0706] 14:0-acp [Tetradecanoyl-(acyl-carrier-protein)] → holo-[acyl-carrier-protein] + Tetradecanoic acid in the chloroplast. tetradecanoyl-[acyl-carrier protein] hydrolase, encoded by ATZin9_3G34100. Imported from aragem model, gpr from Uniprot
- 2 H2O, water + 2 Oxidized ferredoxin + Hexadecenoyl-[acyl-carrier protein] → O2, oxygen + 2 H+, proton + 2 Reduced ferredoxin + [FA0706] 16:0-acp [Hexadecanoyl-[acyl-carrier-protein]] in the chloroplast. hexadecanoyl-[acyl-carrier protein],reduced-ferredoxin:oxygen oxidoreductase (9,10 cis-dehydrogenating) (reversible), encoded by ATZin9_1G42020.
- O2, oxygen + 2 H+, proton + 2 Reduced ferredoxin + [FA0706] 16:0-acp [Hexadecanoyl-[acyl-carrier-protein]] → 2 H2O, water + 2 Oxidized ferredoxin + Hexadecenoyl-[acyl-carrier protein] in the chloroplast. hexadecanoyl-[acyl-carrier protein],reduced-ferredoxin:oxygen oxidoreductase (9,10 cis-dehydrogenating), encoded by ATZin9_1G42020.
- 2 H2O, water + 2 Oxidized ferredoxin + Hexadecenoyl-[acyl-carrier protein] → O2, oxygen + 2 H+, proton + 2 Reduced ferredoxin + [FA0706] 16:0-acp [Hexadecanoyl-[acyl-carrier-protein]] in the chloroplast. hexadecanoyl-[acyl-carrier protein],reduced-ferredoxin:oxygen oxidoreductase (9,10 cis-dehydrogenating) (reversible), encoded by ATZin9_2G43780.
- O2, oxygen + 2 H+, proton + 2 Reduced ferredoxin + [FA0706] 16:0-acp [Hexadecanoyl-[acyl-carrier-protein]] → 2 H2O, water + 2 Oxidized ferredoxin + Hexadecenoyl-[acyl-carrier protein] in the chloroplast. hexadecanoyl-[acyl-carrier protein],reduced-ferredoxin:oxygen oxidoreductase (9,10 cis-dehydrogenating), encoded by ATZin9_2G43780.
- 2 H2O, water + 2 Oxidized ferredoxin + Hexadecenoyl-[acyl-carrier protein] → O2, oxygen + 2 H+, proton + 2 Reduced ferredoxin + [FA0706] 16:0-acp [Hexadecanoyl-[acyl-carrier-protein]] in the chloroplast. hexadecanoyl-[acyl-carrier protein],reduced-ferredoxin:oxygen oxidoreductase (9,10 cis-dehydrogenating) (reversible), encoded by ATZin9_3G11720.
- O2, oxygen + 2 H+, proton + 2 Reduced ferredoxin + [FA0706] 16:0-acp [Hexadecanoyl-[acyl-carrier-protein]] → 2 H2O, water + 2 Oxidized ferredoxin + Hexadecenoyl-[acyl-carrier protein] in the chloroplast. hexadecanoyl-[acyl-carrier protein],reduced-ferredoxin:oxygen oxidoreductase (9,10 cis-dehydrogenating), encoded by ATZin9_3G11720.
- 2 H2O, water + 2 Oxidized ferredoxin + Hexadecenoyl-[acyl-carrier protein] → O2, oxygen + 2 H+, proton + 2 Reduced ferredoxin + [FA0706] 16:0-acp [Hexadecanoyl-[acyl-carrier-protein]] in the chloroplast. hexadecanoyl-[acyl-carrier protein],reduced-ferredoxin:oxygen oxidoreductase (9,10 cis-dehydrogenating) (reversible), encoded by ATZin9_3G11730.
- O2, oxygen + 2 H+, proton + 2 Reduced ferredoxin + [FA0706] 16:0-acp [Hexadecanoyl-[acyl-carrier-protein]] → 2 H2O, water + 2 Oxidized ferredoxin + Hexadecenoyl-[acyl-carrier protein] in the chloroplast. hexadecanoyl-[acyl-carrier protein],reduced-ferredoxin:oxygen oxidoreductase (9,10 cis-dehydrogenating), encoded by ATZin9_3G11730.
- 2 H2O, water + 2 Oxidized ferredoxin + Hexadecenoyl-[acyl-carrier protein] → O2, oxygen + 2 H+, proton + 2 Reduced ferredoxin + [FA0706] 16:0-acp [Hexadecanoyl-[acyl-carrier-protein]] in the chloroplast. hexadecanoyl-[acyl-carrier protein],reduced-ferredoxin:oxygen oxidoreductase (9,10 cis-dehydrogenating) (reversible), encoded by ATZin9_5G23930.
- O2, oxygen + 2 H+, proton + 2 Reduced ferredoxin + [FA0706] 16:0-acp [Hexadecanoyl-[acyl-carrier-protein]] → 2 H2O, water + 2 Oxidized ferredoxin + Hexadecenoyl-[acyl-carrier protein] in the chloroplast. hexadecanoyl-[acyl-carrier protein],reduced-ferredoxin:oxygen oxidoreductase (9,10 cis-dehydrogenating), encoded by ATZin9_5G23930.
- 2 H2O, water + 2 Oxidized ferredoxin + Hexadecenoyl-[acyl-carrier protein] → O2, oxygen + 2 H+, proton + 2 Reduced ferredoxin + [FA0706] 16:0-acp [Hexadecanoyl-[acyl-carrier-protein]] in the chloroplast. hexadecanoyl-[acyl-carrier protein],reduced-ferredoxin:oxygen oxidoreductase (9,10 cis-dehydrogenating) (reversible), encoded by ATZin9_5G23940.
- O2, oxygen + 2 H+, proton + 2 Reduced ferredoxin + [FA0706] 16:0-acp [Hexadecanoyl-[acyl-carrier-protein]] → 2 H2O, water + 2 Oxidized ferredoxin + Hexadecenoyl-[acyl-carrier protein] in the chloroplast. hexadecanoyl-[acyl-carrier protein],reduced-ferredoxin:oxygen oxidoreductase (9,10 cis-dehydrogenating), encoded by ATZin9_5G23940.
- H2O, water + Hexadecenoyl-[acyl-carrier protein] → holo-[acyl-carrier-protein] + (9Z)-Hexadecenoic acid in the chloroplast. hexadecenoyl-[acyl-carrier protein] hydrolase, encoded by ATZin9_3G34100. Imported from aragem model, gpr from Uniprot
- O2, oxygen + 2 H+, proton + 2 Reduced ferredoxin + [FA0706] 18:0-acp [Stearoyl-(acyl-carrier-protein)] → 2 H2O, water + 2 Oxidized ferredoxin + [FA0706] 18:1(9Z)-acp [Oleoyl-(acyl-carrier-protein)] in the chloroplast. stearoyl-(acyl-carrier-protein) 9-desaturase (EC 1.14.19.2), encoded by ATZin9_2G43780.
- O2, oxygen + 2 H+, proton + 2 Reduced ferredoxin + [FA0706] 18:0-acp [Stearoyl-(acyl-carrier-protein)] → 2 H2O, water + 2 Oxidized ferredoxin + [FA0706] 18:1(9Z)-acp [Oleoyl-(acyl-carrier-protein)] in the chloroplast. stearoyl-(acyl-carrier-protein) 9-desaturase (EC 1.14.19.2), encoded by ATZin9_3G11720.
- O2, oxygen + 2 H+, proton + 2 Reduced ferredoxin + [FA0706] 18:0-acp [Stearoyl-(acyl-carrier-protein)] → 2 H2O, water + 2 Oxidized ferredoxin + [FA0706] 18:1(9Z)-acp [Oleoyl-(acyl-carrier-protein)] in the chloroplast. stearoyl-(acyl-carrier-protein) 9-desaturase (EC 1.14.19.2), encoded by ATZin9_3G11730.
- O2, oxygen + 2 H+, proton + 2 Reduced ferredoxin + [FA0706] 18:0-acp [Stearoyl-(acyl-carrier-protein)] → 2 H2O, water + 2 Oxidized ferredoxin + [FA0706] 18:1(9Z)-acp [Oleoyl-(acyl-carrier-protein)] in the chloroplast. stearoyl-(acyl-carrier-protein) 9-desaturase (EC 1.14.19.2), encoded by ATZin9_5G23930.
- O2, oxygen + 2 H+, proton + 2 Reduced ferredoxin + [FA0706] 18:0-acp [Stearoyl-(acyl-carrier-protein)] → 2 H2O, water + 2 Oxidized ferredoxin + [FA0706] 18:1(9Z)-acp [Oleoyl-(acyl-carrier-protein)] in the chloroplast. stearoyl-(acyl-carrier-protein) 9-desaturase (EC 1.14.19.2), encoded by ATZin9_5G23940.
- NADPH + H+, proton + [FA0706] 8:1;O-acp [3-Oxooctanoyl-(acyl-carrier-protein)] → NADP+ + [FA0706] 8:1;O-acp [(3R)-3-Hydroxyoctanoyl-(acyl-carrier-protein)] in the chloroplast. 3-oxoacyl-(acyl-carrier-protein) reductase (EC 1.1.1.100), encoded by ATZin9_1G32460.
- [FA0706] 8:1;O-acp [(3R)-3-Hydroxyoctanoyl-(acyl-carrier-protein)] → H2O, water + [FA0706] 8:1(2E)-acp [trans-Oct-2-enoyl-(acyl-carrier-protein)] in the chloroplast. 3-hydroxyacyl-(acyl-carrier-protein) dehydratase (EC 4.2.1.59), encoded by ATZin9_2G23170.
- [FA0706] 8:1;O-acp [(3R)-3-Hydroxyoctanoyl-(acyl-carrier-protein)] → H2O, water + [FA0706] 8:1(2E)-acp [trans-Oct-2-enoyl-(acyl-carrier-protein)] in the chloroplast. 3-hydroxyacyl-(acyl-carrier-protein) dehydratase (EC 4.2.1.59), encoded by ATZin9_5G18490.
- NADPH + H+, proton + [FA0706] 10:1;O-acp [3-Oxodecanoyl-(acyl-carrier-protein)] → NADP+ + [FA0706] 10:0;O-acp [(R)-3-Hydroxydecanoyl-(acyl-carrier-protein)] in the chloroplast. 3-oxoacyl-(acyl-carrier-protein) reductase (EC 1.1.1.100), encoded by ATZin9_1G32460.
- [FA0706] 10:0;O-acp [(R)-3-Hydroxydecanoyl-(acyl-carrier-protein)] → H2O, water + [FA0706] 10:1(2E)-acp [10:1(2E)-acp [trans-Dec-2-enoyl-(acyl-carrier-protein)]] in the chloroplast. 3-hydroxyacyl-(acyl-carrier-protein) dehydratase (EC 4.2.1.59), encoded by ATZin9_2G23170.
- [FA0706] 10:0;O-acp [(R)-3-Hydroxydecanoyl-(acyl-carrier-protein)] → H2O, water + [FA0706] 10:1(2E)-acp [10:1(2E)-acp [trans-Dec-2-enoyl-(acyl-carrier-protein)]] in the chloroplast. 3-hydroxyacyl-(acyl-carrier-protein) dehydratase (EC 4.2.1.59), encoded by ATZin9_5G18490.
- H+, proton + Malonyl-acyl-carrier-protein + Acetyl-[acyl-carrier protein] → [FA0706] 4:0-acp [Acetoacetyl-(acyl-carrier-protein)] + holo-[acyl-carrier-protein] + CO2, carbon dioxide in the chloroplast. Acyl-[acyl-carrier-protein]:malonyl-[acyl-carrier-protein] C-acyltransferase (decarboxylating), encoded by ATZin9_5G45040.
- [FA0706] 6:0;O-acp [(R)-3-Hydroxyhexanoyl-(acyl-carrier-protein)] → H2O, water + [FA0706] 6:1(2E)-acp [trans-Hex-2-enoyl-(acyl-carrier-protein)] in the chloroplast. 3-hydroxyacyl-(acyl-carrier-protein) dehydratase (EC 4.2.1.59), encoded by ATZin9_5G18490.
- [FA0706] 18:0;O-acp [(R)-3-Hydroxyoctadecanoyl-(acyl-carrier-protein)] → H2O, water + [FA0706] 18:1(2E)-acp [trans-Octadec-2-enoyl-(acyl-carrier-protein)] in the chloroplast. 3-hydroxyacyl-(acyl-carrier-protein) dehydratase (EC 4.2.1.59), encoded by ATZin9_5G18490.
- [FA0706] 16:0;O-acp [(3R)-3-Hydroxypalmitoyl-(acyl-carrier-protein)] → H2O, water + [FA0706] 16:1(2E)-acp [trans-Hexadec-2-enoyl-(acyl-carrier-protein)] in the chloroplast. 3-hydroxyacyl-(acyl-carrier-protein) dehydratase (EC 4.2.1.59), encoded by ATZin9_5G18490.
- [FA0706] 14:0;O-acp [(3R)-3-Hydroxytetradecanoyl-(acyl-carrier-protein)] → H2O, water + [FA0706] 14:1(2E)-acp [trans-Tetradec-2-enoyl-(acyl-carrier-protein)] in the chloroplast. 3-hydroxyacyl-(acyl-carrier-protein) dehydratase (EC 4.2.1.59), encoded by ATZin9_5G18490.
- [FA0706] 12:0;O-acp [(R)-3-Hydroxydodecanoyl-(acyl-carrier-protein)] → H2O, water + [FA0706] 12:1(2E)-acp [trans-Dodec-2-enoyl-(acyl-carrier-protein)] in the chloroplast. 3-hydroxyacyl-(acyl-carrier-protein) dehydratase (EC 4.2.1.59), encoded by ATZin9_5G18490.
- Malonyl-acyl-carrier-protein + CoA → [FA0705] CoA 3:1;O2 [Malonyl-Coenzyme A] + holo-[acyl-carrier-protein] in the chloroplast. malonyl-CoA:[acyl-carrier-protein] S-malonyltransferase (reversible) (EC 2.3.1.39, 2.3.1.85, 2.3.1.86, 2.3.1.-), encoded by ATZin9_2G30570.
- [FA0706] 4:0;3OH-acp [(3R)-3-Hydroxybutanoyl-(acyl-carrier-protein)] → [FA0706] 4:1(2E)-acp [But-2-enoyl-(acyl-carrier-protein)] + H2O, water in the chloroplast. 3-hydroxyacyl-(acyl-carrier-protein) dehydratase (EC 4.2.1.59), encoded by ATZin9_5G18490.
- Adenosine 5-triphosphate + [FA0705] CoA 2:0 [Acetyl coenzyme A] + Bicarbonate → Adenosine 5-diphosphate + Orthophosphate + H+, proton + [FA0705] CoA 3:1;O2 [Malonyl-Coenzyme A] in the chloroplast. A-CoA carboxylase (EC 6.4.1.2), encoded by AtCg00500 and ATZin9_2G38140 and ATZin9_5G24070 and ATZin9_5G35390.
- NADP+ + (3R)-3-Hydroxyacyl-[acyl-carrier protein] → NADPH + H+, proton + 3-Oxoacyl-[acyl-carrier protein] in the chloroplast. (3R)-3-hydroxyacyl-[acyl-carrier-protein]:NADP+ oxidoreductase, encoded by ATZin9_1G32460. Imported from aragem model, gpr from Uniprot